KBase model GCF_000233435.1, a genome-scale metabolic model of Blattabacterium sp. (Mastotermes darwiniensis) str. MADAR: subsystems with one or two reactions
The model file names no subsystems; reactions are grouped by the subsystem or pathway that their identifiers have in BiGG, VMH, KEGG or MetaCyc, so a group may be only a fragment of its pathway.

1. Sulfate adenyltransferase
   H2O + ATP + GTP + Sulfate <-> Phosphate + PPi + GDP + H+ + APS  (cytosol)
   Genes: MADAR_RS01680 and MADAR_RS01685
2. O3-acetyl-L-serine:thiosulfate 2-amino-2-carboxyethyltransferase (reducing, L-cysteine-forming), EC 2.5.1.47, 2.5.1.49
   H2S2O3 + O-Acetyl-L-serine + trdrd -> Acetate + H+ + Sulfite + L-Cysteine + trdox  (cytosol)
   Genes: MADAR_RS01670
Subsystem: Cysteine Metabolism

1. diphosphate phosphohydrolase, EC 3.6.1.1
   H2O + PPi -> 2 Phosphate + H+  (cytosol)
   Genes: MADAR_RS00030
Subsystem: (aminomethyl)phosphonate degradation

1. H2Ot5
   H2O [cytosol] -> H2O [extracellular space]
2. GLUt2
   L-Glutamate [extracellular space] + H+ [extracellular space] <-> L-Glutamate [cytosol] + H+ [cytosol]
   Genes: MADAR_RS00460
Subsystem: Transport, Vacuolar

1. dihydroorotic acid (menaquinone-8), EC 1.3.3.1
   S-Dihydroorotate + Menaquinone 8 -> Orotate + Menaquinol 8  (cytosol)
   Genes: MADAR_RS01170
Subsystem: Purine and Pyrimidine Biosynthesis

1. D-Fructose-1,6-bisphosphate 1-phosphohydrolase, EC 3.1.3.11
   H2O + D-fructose-1,6-bisphosphate <-> Phosphate + D-fructose-6-phosphate  (cytosol)
   Genes: MADAR_RS01155
2. D-fructose-1,6-bisphosphate D-glyceraldehyde-3-phosphate-lyase (glycerone-phosphate-forming), EC 4.1.2.13
   D-fructose-1,6-bisphosphate <-> Glycerone-phosphate + Glyceraldehyde3-phosphate  (cytosol)
   Genes: MADAR_RS01005
Subsystem: Methane metabolism

1. iron (II) transport via ABC system
   H2O [cytosol] + ATP [cytosol] + Fe2+ [extracellular space] -> ADP [cytosol] + Phosphate [cytosol] + H+ [cytosol] + Fe2+ [cytosol]
   Genes: MADAR_RS02385
2. ATP phosphohydrolase (ferric-ion-transporting), EC 3.6.3.30, 7.2.2.e
   H2O [cytosol] + ATP [cytosol] + fe3 [extracellular space] -> ADP [cytosol] + Phosphate [cytosol] + H+ [cytosol] + fe3 [cytosol]
Subsystem: Inorganic Ion Transport and Metabolism

1. NMN permease
   Nicotinamide ribonucleotide [extracellular space] <-> Nicotinamide ribonucleotide [cytosol]
   Genes: MADAR_RS00560
Subsystem: Transport, Outer Membrane Porin

1. glycerol transport in/out via diffusion reversible
   Glycerol [cytosol] <-> Glycerol [extracellular space]
   Genes: MADAR_RS00925
Subsystem: glycerol degradation I

1. Sedoheptulose 1,7-bisphosphate D-glyceraldehyde-3-phosphate-lyase, EC 4.1.2.-, 4.1.2.13
   Sedoheptulose 1,7-bisphosphate <-> Glycerone-phosphate + D-Erythrose4-phosphate  (cytosol)
   Genes: MADAR_RS01005
2. D-Fructose 6-phosphate:D-glyceraldehyde-3-phosphate glycolaldehyde transferase, EC 2.2.1.1
   D-fructose-6-phosphate + Glyceraldehyde3-phosphate <-> D-Xylulose5-phosphate + D-Erythrose4-phosphate  (cytosol)
   Genes: MADAR_RS00680 or MADAR_RS00675
Subsystem: Carbon fixation in photosynthetic organisms

1. Superoxide:superoxide oxidoreductase, EC 1.15.1.1
   2 H+ + 2 O2- -> O2 + H2O2  (cytosol)
   Genes: MADAR_RS01600
Subsystem: superoxide radicals degradation

1. GTP 7,8-8,9-dihydrolase, EC 3.5.4.16
   H2O + GTP -> Formate + H+ + 7,8-Dihydroneopterin 3'-triphosphate  (cytosol)
   Genes: MADAR_RS01415
2. 1,4-dihydroxy-2-naphthoate octaprenyltransferase, EC 2.5.1.74
   1-4-Dihydroxy-2-naphthoate + Farnesylfarnesylgeraniol -> CO2 + PPi + 2-Demethylmenaquinol 8  (cytosol)
Subsystem: superpathway of chorismate metabolism

1. 6-Amino-2-oxohexanoate cyclation
   2-Oxo-6-aminocaproate -> H2O + H+ + delta1-Piperideine-2-carboxylate  (cytosol)
Subsystem: Lysine degradation

1. fumarate reductase, EC 1.3.99.1
   Fumarate + Menaquinol 8 <-> Succinate + Menaquinone 8  (cytosol)
   Genes: MADAR_RS02255 or (MADAR_RS02255 and MADAR_RS02250)
2. fumarate reductase, EC 1.3.99.1
   Fumarate + 2-Demethylmenaquinol 8 <-> Succinate + 2-Demethylmenaquinone 8  (cytosol)
   Genes: MADAR_RS02255 or (MADAR_RS02255 and MADAR_RS02250)
Subsystem: Citric Acid Cycle

1. Farnesyl diphosphate:Isopentenyl diphosphate farnesyl cistransferase, EC 2.5.1.-
   Isopentenyldiphosphate + Farnesyldiphosphate -> PPi + H+ + trans,trans,cis-Geranylgeranyl diphosphate  (cytosol)
   Genes: MADAR_RS02590
Subsystem: rubber biosynthesis

1. D-Fructose 1-phosphate D-glyceraldehyde-3-phosphate-lyase, EC 4.1.2.13
   D-fructose-1-phosphate <-> Glycerone-phosphate + D-Glyceraldehyde  (cytosol)
   Genes: MADAR_RS01005
2. D-Mannose 6-phosphate 1,6-phosphomutase, EC 5.4.2.8
   D-mannose-6-phosphate <-> D-Mannose1-phosphate  (cytosol)
   Genes: MADAR_RS02235
Subsystem: Fructose and mannose metabolism

1. L-cysteinylglycine dipeptidase, EC 3.4.11.1, 3.4.11.2, 3.4.11.23
   H2O + Cys-Gly <-> Glycine + L-Cysteine  (cytosol)
   Genes: MADAR_RS01895
2. glutathione gamma-glutamylaminopeptidase, EC 2.3.2.2, 3.4.19.13
   L-Glutamate + Cys-Gly -> H2O + GSH  (cytosol)
Subsystem: Glutathione metabolism

1. F(1)-ATPase, EC 3.6.3.14, 7.1.2.2
   ADP [cytosol] + Phosphate [cytosol] + 4 H+ [extracellular space] <-> H2O [cytosol] + ATP [cytosol] + 3 H+ [cytosol]
   Genes: MADAR_RS01385 and MADAR_RS01380 and MADAR_RS02655 and MADAR_RS01390 and MADAR_RS02660
Subsystem: ATP biosynthesis

1. S-adenosyl-L-methionine:uroporphyrinogen-III C-methyltransferase, EC 2.1.1.107
   S-Adenosyl-L-methionine + UroporphyrinogenIII <-> S-Adenosyl-homocysteine + H+ + Precorrin 1  (cytosol)
   Genes: MADAR_RS01665
2. S-adenosyl-L-methionine:precorrin-1 C-methyltransferase, EC 2.1.1.107
   S-Adenosyl-L-methionine + Precorrin 1 <-> S-Adenosyl-homocysteine + Precorrin 2  (cytosol)
   Genes: MADAR_RS01665
Subsystem: adenosylcobalamin biosynthesis II (aerobic)

1. dihydronicotinamide adenine dinucleotide-coenzyme Q reductase, EC 1.6.5.2, 1.6.5.3, 1.6.5.9
   NADH + H+ + Ubiquinone-8 -> NAD + Ubiquinol-8  (cytosol)
   Genes: MADAR_RS02070
2. fumarate reductase complex (i.e. FRD, involved in anaerobic respiration, repressed in aerobic respiration), EC 1.3.5.1, 1.3.99.1
   Succinate + Ubiquinone-8 <-> Fumarate + Ubiquinol-8  (cytosol)
   Genes: MADAR_RS02255 or (MADAR_RS02255 and MADAR_RS02250)
Subsystem: aerobic respiration I (cytochrome c)

1. (S)-Malate:NADP+ oxidoreductase(oxaloacetate-decarboxylating), EC 1.1.1.40
   NADP + L-Malate -> NADPH + CO2 + Pyruvate  (cytosol)
   Genes: MADAR_RS00715
Subsystem: Pyruvate metabolism

1. ATP:glycerol 3-phosphotransferase, EC 2.7.1.30
   ATP + Glycerol <-> ADP + H+ + Glycerol-3-phosphate  (cytosol)
   Genes: MADAR_RS00920
Subsystem: Glycerolipid metabolism

1. Succinate:(acceptor) oxidoreductase, EC 1.3.99.1
   Fumarate + FADH2 -> FAD + Succinate + H+  (cytosol)
   Genes: MADAR_RS02255 and MADAR_RS02250
Subsystem: Carbon fixation pathways in prokaryotes

1. 2-Oxoglutarate dehydrogenase complex, EC 1.2.1.M9, 1.2.4.2, 1.8.1.4
   NAD + CoA + 2-Oxoglutarate <-> NADH + CO2 + Succinyl-CoA  (cytosol)
   Genes: MADAR_RS00210 or MADAR_RS02280 or MADAR_RS00215
Subsystem: superpathway of cytosolic glycolysis (plants), pyruvate dehydrogenase and TCA cycle

1. potassium transport out via proton antiport, EC 2.A.37.-.-
   H+ [extracellular space] + K+ [cytosol] <-> H+ [cytosol] + K+ [extracellular space]
   Genes: MADAR_RS01435 or MADAR_RS01440
Subsystem: Channel-type facilitator

1. adenylate kinase (Inorganic triphosphate)
   AMP + Triphosphate <-> ADP + PPi  (cytosol)
   Genes: MADAR_RS01965
Subsystem: Nucleotide Metabolism

1. (S)-dihydroorotate:quinone oxidoreductase, EC 1.3.3.1, 1.3.5.2
   S-Dihydroorotate + Ubiquinone-8 -> Orotate + Ubiquinol-8  (cytosol)
   Genes: MADAR_RS01170
Subsystem: superpathway of histidine, purine, and pyrimidine biosynthesis

1. L-Phenylalanine:2-oxoglutarate aminotransferase, EC 2.6.1.1, 2.6.1.5, 2.6.1.57
   2-Oxoglutarate + L-Phenylalanine <-> L-Glutamate + Phenylpyruvate  (cytosol)
   Genes: MADAR_RS00380 or MADAR_RS00800
Subsystem: Phenylalanine metabolism

1. Fatty acid biosynthesis (n-C18:0)
   16 NADPH + 15 H+ + Acetoacetyl-ACP + 7 Malonyl-acyl-carrierprotein- -> 8 H2O + 16 NADP + 7 CO2 + 7 ACP + Octadecanoyl-ACP  (cytosol)
Subsystem: Fatty acid synthesis

1. 3-isopropylmalate dehydrogenase
   NAD + 2-Isopropylmalate -> NADH + CO2 + 4MOP  (cytosol)
Subsystem: Valine, leucine, and isoleucine metabolism

1. diaminopimelate dehydrogenase
   NADPH + NH3 + 2 H+ + tetrahydrodipicolinate -> NADP + meso-2,6-Diaminopimelate  (cytosol)
Subsystem: Threonine and Lysine Metabolism

1. heptosyltransferase I (LPS core synthesis), EC 2.4.-.-
   3 H+ + kdo2-lipid a + ADP-L-glycero-D-manno-heptose -> ADP + heptosyl-kdo2-lipidA  (cytosol)
2. heptosyltransferase II (LPS core synthesis), EC 2.-.-.-
   ADP-L-glycero-D-manno-heptose + heptosyl-kdo2-lipidA -> ADP + heptosyl-heptosyl-kdo2-lipidA  (cytosol)
Subsystem: Lipid A-core biosynthesis (E. coli K-12)

1. L-Aspartate-4-semialdehyde hydro-lyase (adding pyruvate and cyclizing), EC 4.2.1.52
   Pyruvate + L-Aspartate4-semialdehyde -> 2 H2O + H+ + Dihydrodipicolinate  (cytosol)
Subsystem: L-lysine biosynthesis I

1. pyridoxal oxidase
   2 H2O + 0.5 O2 + NH3 + Pyridoxal -> 2 H2O2 + PM  (cytosol)
Subsystem: Pyridoxine Metabolism

1. D-Alanine:2-oxoglutarate aminotransferase, EC 2.6.1.21
   Pyruvate + D-Glutamate -> 2-Oxoglutarate + D-Alanine  (cytosol)
2. D-AlanineD-Alanine ligase (ADP-forming), EC 6.3.2.4
   ATP + 2 D-Alanine -> ADP + Phosphate + H+ + Ala-Ala  (cytosol)
Subsystem: D-Alanine metabolism

1. glycolaldehyde:NAD+ oxidoreductase, EC 1.2.1.21
   H2O + NAD + Glycolaldehyde -> NADH + 2 H+ + Glycolate  (cytosol)
2. Glycolate:oxygen 2-oxidoreductase, EC 1.1.3.15
   O2 + Glycolate -> H2O2 + Glyoxalate  (cytosol)
Subsystem: Glyoxylate and dicarboxylate metabolism

1. Fatty acid oxidation (double bond on odd num. carbon), peroxisomal
   6 NADH + 7 Acetyl-CoA + 5 H2O2 + 7 H+ -> 6 H2O + 6 NAD + 5 O2 + 6 CoA + Tetradecenoyl-CoA  (cytosol)
Subsystem: Fatty Acid Degradation

1. UDP-N-acetyl-D-glucosamine pyrophosphohydrolase (periplasm), EC 3.6.1.45
   2 H+ + UMP + N-Acetyl-D-glucosamine1-phosphate -> H2O + UDP-N-acetylglucosamine  (cytosol)
Subsystem: Alternate Carbon Metabolism

1. 4-Hydroxybenzaldehyde:NADP+ oxidoreductase, EC 1.2.1.7
   H2O + NADP + p-Hydroxybenzaldehyde -> NADPH + 2 H+ + 4-Hydroxybenzoate  (cytosol)
Subsystem: Toluene degradation

1. D-arabinose-5-phosphate aldose-ketose-isomerase, EC 5.3.1.13
   D-Ribulose5-phosphate -> D-Arabinose5-phosphate  (cytosol)
Subsystem: superpathway of (Kdo)2-lipid A biosynthesis

1. trans-hexaprenyltranstransferase, EC 2.5.1.-, 2.5.1.30
   Isopentenyldiphosphate + all-trans-Hexaprenyl diphosphate -> PPi + H+ + all-trans-Heptaprenyl diphosphate  (cytosol)
Subsystem: Teichoic acid biosynthesis

1. L-aspartate 1-carboxy-lyase (beta-alanine-forming), EC 4.1.1.11, 4.1.1.15
   L-Aspartate + H+ -> CO2 + beta-Alanine  (cytosol)
2. (R)-Pantoate:beta-alanine ligase (AMP-forming), EC 6.3.2.1
   ATP + beta-Alanine + Pantoate -> PPi + AMP + 2 H+ + PAN  (cytosol)
Subsystem: beta-Alanine metabolism

1. acetyl-CoA:3-methyl-2-oxobutanoate C-acetyltransferase (thioester-hydrolysing, carboxymethyl-forming), EC 2.3.3.13, 4.1.3.12
   H2O + Acetyl-CoA + 3-Methyl-2-oxobutanoate -> CoA + H+ + 2-Isopropylmalate  (cytosol)
2. (R)-2,3-Dihydroxy-3-methylpentanoate hydro-lyase, EC 4.2.1.9
   2,3-Dihydroxy-3-methylvalerate -> H2O + 3MOP  (cytosol)
Subsystem: Valine, leucine and isoleucine biosynthesis

1. calcium transport in/out via proton antiporter, EC 2.A.19.-.-
   Ca2+ [extracellular space] + H+ [cytosol] -> Ca2+ [cytosol] + H+ [extracellular space]
Subsystem: Transport, extracellular

1. carbonate hydro-lyase (carbon-dioxide-forming), EC 4.2.1.1
   H2O + CO2 -> H+ + H2CO3  (cytosol)
Subsystem: Nitrogen metabolism

1. ketol-acid reductoisomerase (2-Acetolactate), EC 1.1.1.86
   NADPH + H+ + 2-Aceto-2-hydroxybutanoate -> NADP + 2,3-Dihydroxy-3-methylvalerate  (cytosol)
Subsystem: superpathway of branched chain amino acid biosynthesis